One subsystem of SRR22360816_bin.25 (ParkinsonLab/Chicken_microbiome), a genome-scale metabolic model of an organism or community that the file does not name: 25 reactions and 4 genes.

1. D-glucose-6-phosphate aldose-ketose-isomerase, EC 5.3.1.9
   D-glucose-6-phosphate <=> D-fructose-6-phosphate  (cytosol)
   Genes: k141_133653_353_1594

2. ATP:D-fructose-6-phosphate 1-phosphotransferase, EC 2.7.1.11
   ATP + D-fructose-6-phosphate => H+ + ADP + D-fructose-1,6-bisphosphate  (cytosol)
   Genes: k141_96311_6789_5653

3. D-fructose-1,6-bisphosphate D-glyceraldehyde-3-phosphate-lyase (glycerone-phosphate-forming), EC 4.1.2.13, 4.1.2.7
   D-fructose-1,6-bisphosphate <=> Glycerone-phosphate + Glyceraldehyde3-phosphate  (cytosol)
   Genes: k141_49777_10012_9092

4. sn-Glycerol-3-phosphate:NAD+ 2-oxidoreductase, EC 1.1.1.94
   H+ + NADH + Glycerone-phosphate => NAD + Glycerol-3-phosphate  (cytosol)
   Genes: k141_106574_2855_3838

5. Sedoheptulose 1,7-bisphosphate D-glyceraldehyde-3-phosphate-lyase, EC 4.1.2.13, 4.1.2.7
   Sedoheptulose 1,7-bisphosphate <=> Glycerone-phosphate + D-Erythrose4-phosphate  (cytosol)
   Genes: k141_49777_10012_9092

6. D-Fructose 1-phosphate D-glyceraldehyde-3-phosphate-lyase, EC 4.1.2.13, 4.1.2.7
   D-fructose-1-phosphate <=> Glycerone-phosphate + D-Glyceraldehyde  (cytosol)
   Genes: k141_49777_10012_9092

7. beta-D-fructose-1,6-bisphosphate D-glyceraldehyde-3-phosphate-lyase (glycerone-phosphate-forming), EC 4.1.2.13, 4.1.2.7
   1,6-di-O-phosphonato-beta-D-fructofuranose <=> Glycerone-phosphate + Glyceraldehyde3-phosphate  (cytosol)
   Genes: k141_49777_10012_9092

8. CTP:D-fructose-6-phosphate 1-phosphotransferase, EC 2.7.1.11
   CTP + D-fructose-6-phosphate => H+ + CDP + D-fructose-1,6-bisphosphate  (cytosol)
   Genes: k141_96311_6789_5653

9. UTP:D-fructose-6-phosphate 1-phosphotransferase, EC 2.7.1.11
   UTP + D-fructose-6-phosphate => H+ + UDP + D-fructose-1,6-bisphosphate  (cytosol)
   Genes: k141_96311_6789_5653

10. ITP:D-fructose-6-phosphate 1-phosphotransferase, EC 2.7.1.11
   D-fructose-6-phosphate + ITP => H+ + D-fructose-1,6-bisphosphate + IDP  (cytosol)
   Genes: k141_96311_6789_5653

11. beta-D-Glucose 6-phosphate ketol-isomerase, EC 5.3.1.9
   beta-D-Glucose 6-phosphate <=> D-fructose-6-phosphate  (cytosol)
   Genes: k141_133653_353_1594

12. ATP:Sedoheptulose 7-phosphate 1-phosphotransferase, EC 2.7.1.11
   ATP + Sedoheptulose7-phosphate => H+ + ADP + Sedoheptulose 1,7-bisphosphate  (cytosol)
   Genes: k141_96311_6789_5653

13. CTP:Sedoheptulose 7-phosphate 1-phosphotransferase, EC 2.7.1.11
   CTP + Sedoheptulose7-phosphate => H+ + CDP + Sedoheptulose 1,7-bisphosphate  (cytosol)
   Genes: k141_96311_6789_5653

14. UTP:Sedoheptulose 7-phosphate 1-phosphotransferase, EC 2.7.1.11
   UTP + Sedoheptulose7-phosphate => H+ + UDP + Sedoheptulose 1,7-bisphosphate  (cytosol)
   Genes: k141_96311_6789_5653

15. ITP:Sedoheptulose 7-phosphate 1-phosphotransferase, EC 2.7.1.11
   ITP + Sedoheptulose7-phosphate => H+ + IDP + Sedoheptulose 1,7-bisphosphate  (cytosol)
   Genes: k141_96311_6789_5653

16. alpha-D-Glucose 6-phosphate ketol-isomerase, EC 5.3.1.9
   D-glucose-6-phosphate <=> beta-D-Glucose 6-phosphate  (cytosol)
   Genes: k141_133653_353_1594

17. ATP:D-tagatose-6-phosphate 1-phosphotransferase, EC 2.7.1.11
   ATP + D-Tagatose 6-phosphate => H+ + ADP + D-Tagatose 1,6-biphosphate  (cytosol)
   Genes: k141_96311_6789_5653

18. CTP:D-Tagatose 6-phosphate 1-phosphotransferase, EC 2.7.1.11
   CTP + D-Tagatose 6-phosphate => H+ + CDP + D-Tagatose 1,6-biphosphate  (cytosol)
   Genes: k141_96311_6789_5653

19. UTP:D-Tagatose 6-phosphate 1-phosphotransferase, EC 2.7.1.11
   UTP + D-Tagatose 6-phosphate => H+ + UDP + D-Tagatose 1,6-biphosphate  (cytosol)
   Genes: k141_96311_6789_5653

20. ITP:D-Tagatose 6-phosphate 1-phosphotransferase, EC 2.7.1.11
   ITP + D-Tagatose 6-phosphate => H+ + IDP + D-Tagatose 1,6-biphosphate  (cytosol)
   Genes: k141_96311_6789_5653

21. alpha-D-Glucose 6-phosphate ketol-isomerase, EC 5.3.1.9
   6-O-phosphonato-alpha-D-glucopyranose <=> 6-O-phosphonato-beta-D-fructofuranose  (cytosol)
   Genes: k141_133653_353_1594

22. CTP:D-fructose-6-phosphate 1-phosphotransferase, EC 2.7.1.11
   CTP + 6-O-phosphonato-beta-D-fructofuranose => H+ + CDP + 1,6-di-O-phosphonato-beta-D-fructofuranose  (cytosol)
   Genes: k141_96311_6789_5653

23. UTP:D-fructose-6-phosphate 1-phosphotransferase, EC 2.7.1.11
   UTP + 6-O-phosphonato-beta-D-fructofuranose => H+ + UDP + 1,6-di-O-phosphonato-beta-D-fructofuranose  (cytosol)
   Genes: k141_96311_6789_5653

24. ITP:D-fructose-6-phosphate 1-phosphotransferase, EC 2.7.1.11
   ITP + 6-O-phosphonato-beta-D-fructofuranose => H+ + IDP + 1,6-di-O-phosphonato-beta-D-fructofuranose  (cytosol)
   Genes: k141_96311_6789_5653

25. ATP:D-fructose-6-phosphate 1-phosphotransferase, EC 2.7.1.11
   ATP + 6-O-phosphonato-beta-D-fructofuranose => H+ + ADP + 1,6-di-O-phosphonato-beta-D-fructofuranose  (cytosol)
   Genes: k141_96311_6789_5653

Genes: k141_96311_6789_5653, k141_133653_353_1594, k141_106574_2855_3838, k141_49777_10012_9092

Subsystem: 1,3-propanediol biosynthesis (engineered)